Model Exported from COBRA Toolbox (emilpaulitz/PCM): glycerolipid metabolism
Organism: an organism or community that the file does not name
5 reactions and 8 genes.

1. glycerol:NAD+ oxidoreductase (R01036), EC 1.1.1.21, 1.1.1.72
   NAD+ + Glycerol -> NADH + H+, proton + D-Glyceraldehyde  (chloroplast)
   Genes: GRMZM2G059314_T07.CDS or GRMZM2G059314_T01.CDS or GRMZM2G059314_T05.CDS or GRMZM2G059314_T02.CDS
   Note: Evidence and GPR from Uniprot or BRENDA

2. UDP-sulfoquinovose synthase (SQD1), EC 3.13.1.1
   UDP-Glucose + H+, proton + Sulfite -> H2O, water + UDP-6-sulfoquinovose  (chloroplast)
   Genes: ATBla_1_4G39940

3. D-glyceraldehyde:NAD+ oxidoreductase (R01752), EC 1.2.1.3
   H2O, water + NAD+ + D-Glyceraldehyde -> NADH + 2 H+, proton + Glycerate  (chloroplast)
   Genes: At4g34240
   Note: Imported from aragem model, gpr from Uniprot

4. ATP:glycerol 3-phosphotransferase (R00847), EC 2.7.1.30
   Adenosine 5-triphosphate + Glycerol <-> Adenosine 5-diphosphate + H+, proton + sn-Glycerol 3-phosphate  (chloroplast)
   Genes: Potri.009G122300 or Potri.003G030900
   Note: Evidence and GPR from Uniprot or BRENDA

5. glycerol:NADP+ oxidoreductase (R01041), EC 1.1.1.2, 1.1.1.21, 1.1.1.372, 1.1.1.72
   NADP+ + Glycerol -> NADPH + H+, proton + D-Glyceraldehyde  (chloroplast)
   Genes: GRMZM2G059314_T07.CDS or GRMZM2G059314_T01.CDS or GRMZM2G059314_T05.CDS or GRMZM2G059314_T02.CDS
   Note: Evidence and GPR from Uniprot or BRENDA

Genes: ATBla_1_4G39940, At4g34240, GRMZM2G059314_T07.CDS, GRMZM2G059314_T01.CDS, GRMZM2G059314_T05.CDS, GRMZM2G059314_T02.CDS, Potri.009G122300, Potri.003G030900